De Novo Triacylglycerol Biosynthesis TG(22:0/22:5(7Z,10Z,13Z,16Z,19Z)/24:1(15Z)) (SMP0092298, PW093319)

Organism: Rattus norvegicus
Category: Metabolic
Propagated by homology from PW020912

Summary
A triglyceride (TG, triacylglycerol, TAG, or triacylglyceride) is an ester derived from glycerol and three fatty acids. Triglycerides are the main constituents of body fat in humans and other animals, as well as vegetable fat. They are also present in the blood to enable the bidirectional transference of adipose fat and blood glucose from the liver, and are a major component of human skin oils (Wikipedia). De novo biosynthesis of triglycerides is also known as the phosphatidic acid pathway, and it is mainly associated with the liver and adipose tissue. All membrane-localized enzymes are coloured dark green in the image. First, dihydroxyacetone phosphate (or glycerone phosphate) from glycolysis is used by the cytosolic enzyme glycerol-3-phosphate dehydrogenase [NAD(+)] to synthesize sn-glycerol 3-phosphate. Second, the mitochondrial outer membrane enzyme glycerol-3-phosphate acyltransferase esterifies an acyl-group to the sn-1 position of sn-glycerol 3-phosphate to form 1-acyl-sn-glycerol 3-phosphate (lysophosphatidic acid or LPA). The next three steps are localized to the endoplasmic reticulum membrane. The enzyme 1-acyl-sn-glycerol-3-phosphate acyltransferase converts LPA into phosphatidic acid (1,2-diacyl-sn-glycerol 3-phosphate) by esterifying an acyl-group to the sn-2 position of the glycerol backbone. Next, magnesium-dependent phosphatidate phosphatase catalyzes the conversion of phosphatidic acid into diacylglycerol. Last, the enzyme diacylglycerol O-acyltransferase synthesizes triacylglycerol from diacylglycerol and a fatty acyl-CoA.

Proteins
Glycerol-3-phosphate dehydrogenase [NAD(+)] (Gpd1l, D3ZAP9); Glycerol-3-phosphate acyltransferase 2, mitochondrial (Gpat2, D3ZI76); 1-acylglycerol-3-phosphate O-acyltransferase 1; Lipin 2; Diacylglycerol O-acyltransferase 1 (Dgat1, Q9ERM3)

Metabolites
Clupanodonoyl-CoA; Coenzyme A; DG(22:0/22:5(7Z,10Z,13Z,16Z,19Z)/0:0); Dihydroxyacetone phosphate; Docosanoyl-CoA; Glycerol 3-phosphate; Hydrogen Ion; LPA(22:0/0:0); NAD; NADH; Nervonoyl-CoA; PA(22:0/22:5(7Z,10Z,13Z,16Z,19Z)); Phosphate; TG(22:0/22:5(7Z,10Z,13Z,16Z,19Z)/24:1(15Z)); Water

Reactions and transport
1. NADH + Dihydroxyacetone phosphate + Hydrogen Ion => NAD + Glycerol 3-phosphate; enzyme: Glycerol-3-phosphate dehydrogenase [NAD(+)], cytoplasmic (Gpd1l)
2. Docosanoyl-CoA + Glycerol 3-phosphate => Coenzyme A + LPA(22:0/0:0); enzyme: Glycerol-3-phosphate acyltransferase 2, mitochondrial (Gpat2)
3. Transport: LPA(22:0/0:0) [Mitochondrial Outer Membrane] => LPA(22:0/0:0) [Endoplasmic Reticulum Membrane]
4. Clupanodonoyl-CoA + LPA(22:0/0:0) => Coenzyme A + PA(22:0/22:5(7Z,10Z,13Z,16Z,19Z)); enzyme: 1-acylglycerol-3-phosphate O-acyltransferase 1
5. Water + PA(22:0/22:5(7Z,10Z,13Z,16Z,19Z)) => DG(22:0/22:5(7Z,10Z,13Z,16Z,19Z)/0:0) + Phosphate; enzyme: Lipin 2
6. Nervonoyl-CoA + DG(22:0/22:5(7Z,10Z,13Z,16Z,19Z)/0:0) => TG(22:0/22:5(7Z,10Z,13Z,16Z,19Z)/24:1(15Z)) + Coenzyme A; enzyme: Diacylglycerol O-acyltransferase (Dgat1)

Linked pathways
Glycolysis via Dihydroxyacetone phosphate